EMBL GEMs Selenomonas ruminantium WCT3: Carbohydrates and related molecules
Organism: Selenomonas ruminantium WCT3
3 reactions and 5 genes.
The model file names no subsystems; reactions are grouped by the subsystem or pathway that their identifiers have in BiGG, VMH, KEGG or MetaCyc, so a group may be only a fragment of its pathway.

1. Maltodextrin glucosidase  dextrin (MLTG6)
   2 H2O + Dextrin → 2 D-Glucose  (cytosol)
   Genes: WP_074515469.1

2. Salicin 6 phosphate glucohydrolase (S6PG), EC 3.2.1.86
   H2O + Salicin 6-phosphate → D-Glucose 6-phosphate + 2 Hydroxymethyl phenol  (cytosol)
   Genes: WP_074514547.1

3. Succinate dehydrogenase (SUCD5_BS)
   FADH2 [cytosol] + 2 H+ [extracellular space] + Menaquinone 7 [cytosol] → FAD [cytosol] + 2 H+ [cytosol] + Menaquinol 7 [cytosol]
   Genes: WP_033169999.1 and WP_074513728.1 and WP_074513729.1

Genes: WP_074515469.1, WP_074514547.1, WP_033169999.1, WP_074513728.1, WP_074513729.1